Pathway: ABC transporters - Actinoalloteichus sp. AHMU CJ021
KEGG pathway acta02010
Organism: Actinoalloteichus sp. AHMU CJ021 (Prokaryotes > Bacteria > Actinomycetota > Actinoalloteichus)
Projected from a reference pathway through KEGG orthologs, so not all of it need apply to this organism.
Only part of this genome's gene assignments is listed here.
Class: Environmental Information Processing > Membrane transport

[Interactions and regulation (reference wiring, genes placed by orthology)]
* Orthophosphate is linked to the complex of pstA + pstC + pstS (relation type not given).
* Lipopolysaccharide is linked to C1701_10100 [wzm] (relation type not given).
* Spermidine/Putrescine is linked to C1701_19490 [potB] (relation type not given).
* Molybdate is linked to the complex of modB + modA (relation type not given).
* L-Glutamate is linked to the complex of C1701_05095 [gluA] + C1701_05110 [gluD] (relation type not given).
* Betaine/Choline/L-Proline is linked to C1701_10705 [opuC] (relation type not given).
* Galactose oligosaccharide/Cyclomaltodextrin/Maltodextrin is linked to C1701_09215 [ganP] (relation type not given).
* L-Valine/L-Leucine/L-Isoleucine is linked to the complex of C1701_24075 [livF] + C1701_24070 [livG] + C1701_01270 [livM]/C1701_24065 [livM] + C1701_01275 [livH]/C1701_24060 [livH] + C1701_24055 [livK] (relation type not given).
* Aldotetraouronic acid is linked to the complex of C1701_24130 [lplC] + C1701_24120 [lplA] (relation type not given).
* Oligopeptide is linked to the complex of C1701_07990 [oppF] + C1701_07995 [oppD] + C1701_08000 [oppC] + C1701_08005 [oppB] + C1701_08010 [oppA] (relation type not given).
* alpha,alpha-Trehalose/Maltose is linked to C1701_07395 [thuF] (relation type not given).
* Coelichelin/Fe-enterobactin is linked to C1701_15800 [fepC] (relation type not given).
* Fe(III)hydroxamate is linked to fecE (relation type not given).
* Zinc cation/Manganese/Fe2+ is linked to C1701_21900 [troC] (relation type not given).
* D-Xylose is linked to C1701_04860 [xylF] (relation type not given).
* AI-2/D-Ribose/D-Xylose is linked to C1701_01810 [rbsC]/C1701_14315 [rbsC]/C1701_23675 [rbsC] (relation type not given).

[Genes]
* C1701_24070: ABC transporter ATP-binding protein [K01995]
* C1701_24075: ABC transporter ATP-binding protein [K01996]
* C1701_01275: branched-chain amino acid ABC transporter permease [K01997]
* C1701_24060: branched-chain amino acid ABC transporter permease [K01997]
* C1701_01270: branched-chain amino acid ABC transporter permease [K01998]
* C1701_24065: branched-chain amino acid ABC transporter permease [K01998]
* C1701_24055: branched-chain amino acid ABC transporter substrate-binding protein [K01999]
* modB (C1701_18385): molybdate transport system permease protein [K02018]
* modA (C1701_18380): molybdate transport system substrate-binding protein [K02020]
* pstC (C1701_12195): phosphate transport system permease protein [K02037]
* pstA (C1701_12200): phosphate transport system permease protein [K02038]
* pstS (C1701_12190): phosphate transport system substrate-binding protein [K02040]
* C1701_10705: glycine/betaine ABC transporter substrate-binding protein [K05845]
* C1701_10100: ABC transporter permease [K09690]
* ftsE (C1701_07120): cell division transport system ATP-binding protein [K09812]
* C1701_05110: amino acid ABC transporter permease [K10007]
* C1701_05095: amino acid ABC transporter ATP-binding protein [K10008; EC 7.4.2.1]
* C1701_07395: sugar ABC transporter permease [K10237]
* C1701_01810: ABC transporter permease [K10440]
* C1701_14315: ABC transporter [K10440]
* C1701_23675: ribose ABC transporter permease [K10440]
* C1701_04860: sugar ABC transporter substrate-binding protein [K10543]
* C1701_07990: dipeptide ABC transporter ATP-binding protein [K10823]
* fecE (C1701_08335): ferric hydroxamate transport system ATP-binding protein [K10829; EC 7.2.2.16]
* C1701_19490: ABC transporter permease [K11071]
* C1701_21900: metal ABC transporter permease [K11708]
* C1701_00995: ABC transporter [K14698; EC 7.-.-.-]
* C1701_08010: ABC transporter substrate-binding protein [K15580]
* C1701_08005: ABC transporter permease [K15581]
* C1701_08000: ABC transporter permease [K15582]
* C1701_07995: ABC transporter ATP-binding protein [K15583]
* C1701_09215: sugar ABC transporter permease [K15771]
* cydC (C1701_10320): ATP-binding cassette, subfamily C, bacterial CydCD [K16014]
* C1701_24120: ABC transporter substrate-binding protein [K17318]
* C1701_24130: carbohydrate ABC transporter permease [K17320]
* C1701_15800: ABC transporter ATP-binding protein [K23188; EC 7.2.2.17, 7.2.2.-]
